Glutathione metabolism - Mannheimia haemolytica USMARC_2286
KEGG pathway mhal00480
Organism: Mannheimia haemolytica USMARC_2286 (Prokaryotes > Bacteria > other Gammaproteobacteria > Mannheimia)
The steps and any description are KEGG's general ones. This genome's genes are matched to them by orthology.
Class: Metabolism > Metabolism of other amino acids

Glutathione biosynthesis, glutamate => glutathione (module M00118, partly present)
1. L-Glutamate => gamma-L-Glutamyl-L-cysteine. ATP + L-Glutamate + L-Cysteine <=> ADP + Orthophosphate + gamma-L-Glutamyl-L-cysteine (R00894, EC 6.3.2.2). Catalysed by glutamate---cysteine ligase: N220_12145.
2. gamma-L-Glutamyl-L-cysteine => Glutathione. ATP + gamma-L-Glutamyl-L-cysteine + Glycine <=> ADP + Orthophosphate + Glutathione (R00497, EC 6.3.2.3). Catalysed by glutamate---cysteine ligase / glutathione synthase: N220_12145.

Further reactions
5-Oxoproline => L-Glutamate. ATP + 5-Oxoproline + 2 H2O <=> ADP + Orthophosphate + L-Glutamate (R00251, EC 3.5.2.9). Catalysed by 5-oxoprolinase (ATP-hydrolysing) subunit A: N220_02445; 5-oxoprolinase (ATP-hydrolysing) subunit B: N220_02455; 5-oxoprolinase (ATP-hydrolysing) subunit C: N220_02450.
NADPH + Glutathione disulfide => NADP+ + Glutathione. 2 Glutathione + NADP+ <=> Glutathione disulfide + NADPH + H+ (R00115, EC 1.8.1.7). Catalysed by glutathione reductase (NADPH): N220_10390.
Cys-Gly => Glycine + L-Cysteine. Cys-Gly + H2O <=> L-Cysteine + Glycine (R00899, EC 3.4.11.1, 3.4.11.2, 3.4.11.23, 3.4.13.-). Catalysed by leucyl aminopeptidase: N220_10025; aminopeptidase N: pepN (N220_02595); dipeptidase D: N220_03600; PepB aminopeptidase: N220_04395.
RX + Glutathione => R-S-Glutathione. RX + Glutathione <=> Halide + R-S-Glutathione (R03522, EC 2.5.1.18). Catalysed by glutathione S-transferase: N220_10105, N220_13480.
R-S-Cysteinylglycine => S-Substituted L-cysteine + Glycine. R-S-Cysteinylglycine + H2O <=> S-Substituted L-cysteine + Glycine (R04951, EC 3.4.11.1, 3.4.11.2, 3.4.11.23, 3.4.13.-). Catalysed by leucyl aminopeptidase: N220_10025; aminopeptidase N: pepN; dipeptidase D: N220_03600; PepB aminopeptidase: N220_04395.
Glutathione => Glutathione disulfide. 2 Glutathione + ROOH <=> Glutathione disulfide + H2O + ROH (R12578, EC 1.11.1.27). Catalysed by glutathione-dependent peroxiredoxin: N220_01850.
NADP+ => NADPH. Isocitrate + NADP+ <=> 2-Oxoglutarate + CO2 + NADPH + H+ (R00267, EC 1.1.1.42). Catalysed by isocitrate dehydrogenase: N220_06740.
NADP+ => NADPH. 6-Phospho-D-gluconate + NADP+ <=> D-Ribulose 5-phosphate + CO2 + NADPH + H+ (R01528, EC 1.1.1.44). Catalysed by 6-phosphogluconate dehydrogenase: N220_11825.
NADP+ => NADPH. beta-D-Glucose 6-phosphate + NADP+ <=> D-Glucono-1,5-lactone 6-phosphate + NADPH + H+ (R02736, EC 1.1.1.363, 1.1.1.49). Catalysed by glucose-6-phosphate 1-dehydrogenase: N220_11845.
